One subsystem of 312175.13 (emmamglass/PATHGENN), a genome-scale metabolic model of Leptospira interrogans serovar Bataviae: 3 reactions and 2 genes.
The model file names no subsystems; reactions are grouped by the subsystem or pathway that their identifiers have in BiGG, VMH, KEGG or MetaCyc, so a group may be only a fragment of its pathway.
Identifiers like lic:LIC_12334 are KEGG genes, often of other species, which seem to stand in for this genome's matching genes.

reaction | equation | compartment | EC | gene rule | PMID
ATP:lipoate adenylyltransferase | (R)-Lipoic acid + ATP => PPi + Lipoyl-AMP | cytosol | 2.7.7.63 | lic:LIC_12334 | -
rxn07585 | Lipoyl-AMP + Apoprotein <=> AMP + 2 H+ + Protein N6-(lipoyl)lysine | cytosol | 2.7.7.63 | lic:LIC_12334 | -
octanoyl-[acp]:protein N6-octanoyltransferase | Apoprotein + Octanoyl-ACP <=> Protein N6-(octanoyl)lysine + H+ + ACP | cytosol | 2.3.1.181 | lis:LIL_12203 | -

Subsystem: Lipoic acid metabolism